One subsystem of EMBL GEMs Proteus mirabilis HI4320, a genome-scale metabolic model of Proteus mirabilis HI4320: 70 reactions and 68 genes.
The model file names no subsystems; reactions are grouped by the subsystem or pathway that their identifiers have in BiGG, VMH, KEGG or MetaCyc, so a group may be only a fragment of its pathway.

1. Arabinose-5-phosphate isomerase, EC 5.3.1.13
   D-Ribulose 5-phosphate ⇌ D-Arabinose 5-phosphate  (cytosol)
   Genes: kdsD

2. N-acetylmuramate 6-phosphate hydrolase, EC 4.2.1.126
   N-acetylmuramate 6-phosphate + H2O → N-Acetyl-D-glucosamine 6-phosphate + D-Lactate  (cytosol)
   Genes: murQ

3. N-acetylglucosamine-6-phosphate deacetylase, EC 3.5.1.25
   N-Acetyl-D-glucosamine 6-phosphate + H2O → Acetate + D-Glucosamine 6-phosphate  (cytosol)
   Genes: nagA

4. Glucosamine-6-phosphate deaminase, EC 3.5.99.6
   D-Glucosamine 6-phosphate + H2O → D-Fructose 6-phosphate + Ammonium  (cytosol)
   Genes: PMI_RS10540 or nagB

5. D-fructose 6-phosphate phosphatase
   D-Fructose 6-phosphate + H2O → D-Fructose + Phosphate  (cytosol)
   Genes: yidA

6. Hexokinase (D-fructose:ATP), EC 2.7.1.4
   ATP + D-Fructose → ADP + D-Fructose 6-phosphate + H+  (cytosol)
   Genes: PMI_RS10785

7. Mannose-6-phosphate isomerase, EC 5.3.1.8
   D-Mannose 6-phosphate ⇌ D-Fructose 6-phosphate  (cytosol)
   Genes: PMI_RS15780

8. Xylose isomerase, EC 5.3.1.5
   D-Glucose ⇌ D-Fructose  (cytosol)
   Genes: xylA

9. N-acetylmannosamine 6-phosphate epimerase, EC 5.1.3.9
   N-Acetyl-D-mannosamine 6-phosphate ⇌ N-Acetyl-D-glucosamine 6-phosphate  (cytosol)
   Genes: PMI_RS14725

10. N-Acetylneuraminate lyase, EC 4.1.3.3
   N-Acetylneuraminate → N-Acetyl-D-mannosamine + Pyruvate  (cytosol)
   Genes: PMI_RS14700 or PMI_RS14530

11. N-acetyl-D-mannosamine kinase, EC 2.7.1.60
   N-Acetyl-D-mannosamine + ATP → N-Acetyl-D-mannosamine 6-phosphate + ADP + H+  (cytosol)
   Genes: nanK

12. Alcohol dehydrogenase (glycerol), EC 1.1.1.72
   D-Glyceraldehyde + H+ + NADH ⇌ Glycerol + NAD+  (cytosol)
   Genes: PMI_RS02220

13. Glycerol dehydrogenase, EC 1.1.1.6
   Glycerol + NAD+ → Dihydroxyacetone + H+ + NADH  (cytosol)
   Genes: PMI_RS17885 or PMI_RS13635

14. Dihydroxyacetone phosphotransferase, EC 2.7.1.121
   Dihydroxyacetone + Phosphoenolpyruvate → Dihydroxyacetone phosphate + Pyruvate  (cytosol)
   Genes: ptsH and ptsI and dhaK and dhaL and dhaM

15. Glycerol-3-phosphate dehydrogenase (NADP), EC 1.1.1.94
   Glycerol 3-phosphate + NADP+ ⇌ Dihydroxyacetone phosphate + H+ + NADPH  (cytosol)
   Genes: gpsA

16. Tagatose-bisphosphate aldolase, EC 4.1.2.40
   D-Tagatose 1,6-biphosphate ⇌ Dihydroxyacetone phosphate + Glyceraldehyde 3-phosphate  (cytosol)
   Genes: kbaZ and PMI_RS10570

17. Glycerol kinase, EC 2.7.1.30
   ATP + Glycerol → ADP + Glycerol 3-phosphate + H+  (cytosol)
   Genes: glpK

18. Glycerol-3-phosphatase, EC 3.1.3.21
   Glycerol 3-phosphate + H2O → Glycerol + Phosphate  (cytosol)
   Genes: yidA or PMI_RS08670

19. Allantoate amidohydrolase, EC 3.5.3.9
   Allantoate + 2 H+ + 2 H2O → CO2 + 2 Ammonium + (-)-Ureidoglycolate  (cytosol)
   Genes: PMI_RS01385

20. L-fucose isomerase, EC 5.3.1.3
   D Arabinose ⇌ D-Ribulose  (cytosol)
   Genes: mutS

21. 3,5-cyclic-nucleotide phosphodiesterase
   H2O + Cyclic diguanosine monophosphate → H+ + 5-Phosphoguanylyl(3->5)guanosine  (cytosol)
   Genes: kdpE or glnG or PMI_RS14035 or PMI_RS15350

22. Diacetylchitobiose-6-phosphate hydrolase
   Diacetylchitobiose-6-phosphate + H2O → N-Acetyl-D-glucosamine + N-Acetyl-D-glucosamine 6-phosphate  (cytosol)
   Genes: PMI_RS14595

23. 2-dehydro-3-deoxygluconokinase, EC 2.7.1.45
   2-Dehydro-3-deoxy-D-gluconate + ATP → 2-Dehydro-3-deoxy-D-gluconate 6-phosphate + ADP + H+  (cytosol)
   Genes: PMI_RS10575

24. Deoxyribokinase, EC 2.7.1.15
   ATP + Deoxyribose → 2-Deoxy-D-ribose 5-phosphate + ADP + H+  (cytosol)
   Genes: PMI_RS07435 or rbsK

25. Deoxyribose-phosphate aldolase, EC 4.1.2.4
   2-Deoxy-D-ribose 5-phosphate → Acetaldehyde + Glyceraldehyde 3-phosphate  (cytosol)
   Genes: deoC or deoC

26. Phosphopentomutase 2 (deoxyribose), EC 5.4.2.7
   2-Deoxy-D-ribose 1-phosphate ⇌ 2-Deoxy-D-ribose 5-phosphate  (cytosol)
   Genes: deoB

27. D(-)-tartrate dehydratase, EC 4.2.1.81
   D-tartrate → H2O + Oxaloacetate  (cytosol)
   Genes: WP_004244362.1

28. Fatty acid oxidation (Butanoyl-CoA )
   Butanoyl-CoA + FAD + H2O + NAD+ → Acetoacetyl-CoA + FADH2 + H+ + NADH  (cytosol)
   Genes: fadE and fadB

29. Beta-fructofuranosidase, EC 3.2.1.26
   H2O + Sucrose 6-phosphate → D-Fructose + D-Glucose 6-phosphate  (cytosol)
   Genes: PMI_RS10790

30. Phosphoglucomutase, EC 5.4.2.5
   D-Glucose 1-phosphate ⇌ D-Glucose 6-phosphate  (cytosol)
   Genes: pgm

31. Fructose-1-phosphate kinase, EC 2.7.1.56
   ATP + D-Fructose 1-phosphate → ADP + D-Fructose 1,6-bisphosphate + H+  (cytosol)
   Genes: fruK

32. Glycerol-2-phosphate phosphatase, EC 3.1.3.19
   Glycerol 2-phosphate + H2O → Glycerol + Phosphate  (cytosol)
   Genes: suhB

33. Glycerol 2-phosphate phosphatase (periplasmic), EC 3.1.3.19
   Glycerol 2-phosphate + H2O → Glycerol + Phosphate  (periplasm)
   Genes: aphA

34. Aldose-1-epimerase, EC 5.1.3.3
   Beta D-Galactose → D-Galactose  (periplasm)
   Genes: galM

35. Galactitol-1-phosphate dehydrogenase, EC 1.1.1.251, 1.1.1.
   Galactitol 1-phosphate + NAD+ ⇌ H+ + NADH + D-Tagatose 6-phosphate  (cytosol)

36. Phosphofructokinase, EC 2.7.1.56
   ATP + D-Tagatose 6-phosphate → ADP + H+ + D-Tagatose 1,6-biphosphate  (cytosol)
   Genes: fruK or pfkA

37. Gluconokinase, EC 2.7.1.12
   ATP + D-Gluconate → 6-Phospho-D-gluconate + ADP + H+  (cytosol)
   Genes: gntK

38. Hydroxypyruvate reductase (NADH), EC 1.1.1.81
   H+ + Hydroxypyruvate + NADH → (R)-Glycerate + NAD+  (cytosol)
   Genes: ghrA or ghrB

39. Hydroxypyruvate reductase (NADPH), EC 1.1.1.81
   H+ + Hydroxypyruvate + NADPH → (R)-Glycerate + NADP+  (cytosol)
   Genes: ghrA or ghrB

40. B-galactosidase, EC 3.2.1.23
   H2O + Lactose → D-Galactose + D-Glucose  (cytosol)

41. Galactokinase, EC 2.7.1.6
   ATP + D-Galactose ⇌ ADP + Alpha-D-Galactose 1-phosphate + H+  (cytosol)
   Genes: galK

42. UDPglucose--hexose-1-phosphate uridylyltransferase, EC 2.7.7.12
   Alpha-D-Galactose 1-phosphate + UDPglucose ⇌ D-Glucose 1-phosphate + UDPgalactose  (cytosol)
   Genes: PMI_RS09610

43. UDPglucose 4-epimerase, EC 5.1.3.2
   UDPglucose ⇌ UDPgalactose  (cytosol)
   Genes: galE

44. Lactaldehyde dehydrogenase, EC 1.2.1.22
   H2O + L-Lactaldehyde + NAD+ → 2 H+ + L-Lactate + NADH  (cytosol)
   Genes: adhE or PMI_RS02220

45. Lacaldehyde reductase (S-propane-1,2-diol forming), EC 1.1.1.77
   H+ + L-Lactaldehyde + NADH ⇌ (S)-Propane-1,2-diol + NAD+  (cytosol)

46. 2-O-alpha-mannosyl-6-phosphate-D-glycerate hydrolase, EC 3.2.1.170
   H2O + 2(alpha-D-Mannosyl-6-phosphate)-D-glycerate → (R)-Glycerate + D-Mannose 6-phosphate  (cytosol)

47. Mannose 6-phosphate phosphatase
   H2O + D-Mannose 6-phosphate → D-Mannose + Phosphate  (cytosol)
   Genes: yidA

48. Hexokinase (D-mannose:ATP), EC 2.7.1.7
   ATP + D-Mannose → ADP + H+ + D-Mannose 6-phosphate  (cytosol)

49. 2-methylcitrate dehydratase, EC 4.2.1.79
   2-Methylcitrate → Cis-2-Methylaconitate + H2O  (cytosol)

50. 2-methylisocitrate dehydratase, EC 4.2.1.99
   Cis-2-Methylaconitate + H2O ⇌ Methylisocitrate  (cytosol)
   Genes: acnB or acnA

51. 2-Oxobutanoate formate lyase, EC 2.3.1.54
   2-Oxobutanoate + CoA → Formate + Propanoyl-CoA  (cytosol)
   Genes: pflB or grcA or (pflA and pflB) or (cutD and cutC) or (pflA and pflB and grcA)

52. Pyruvate synthase
   2-Oxobutanoate + CoA + Ferredoxin (oxidized form 4:2) ⇌ CO2 + H+ + Propanoyl-CoA + Ferredoxin (reduced form 4:2)  (cytosol)

53. Phosphate acetyltransferase, EC 2.3.1.8
   Phosphate + Propanoyl-CoA → CoA + Propanoyl phosphate  (cytosol)
   Genes: pta

54. Propionate kinase, EC 2.7.2.15
   ADP + Propanoyl phosphate ⇌ ATP + Propionate (n-C3:0)  (cytosol)

55. Acetate-CoA ligase (ADP-forming), EC 6.2.1.13
   ATP + CoA + Propionate (n-C3:0) → ADP + Phosphate + Propanoyl-CoA  (cytosol)
   Genes: acs

56. Phosphoglycolate phosphatase, EC 3.1.3.18
   2-Phosphoglycolate + H2O → Glycolate + Phosphate  (cytosol)
   Genes: hxpB or PMI_RS14995

57. Phosphopentomutase, EC 5.4.2, 5.4.2.2, 5.4.2.7
   Alpha-D-Ribose 1-phosphate ⇌ Alpha-D-Ribose 5-phosphate  (cytosol)
   Genes: deoB

58. Ribose 5-phosphate phosphatase
   H2O + Alpha-D-Ribose 5-phosphate → Phosphate + D-Ribose  (cytosol)
   Genes: yidA

59. Ribokinase, EC 2.7.1.15
   ATP + D-Ribose → ADP + H+ + Alpha-D-Ribose 5-phosphate  (cytosol)
   Genes: PMI_RS07435 or rbsK or rbsK

60. Ribose 5-phosphate phosphatase
   H2O + Alpha-D-Ribose 5-phosphate → Phosphate + D-Ribose  (periplasm)
   Genes: aphA

61. Sucrose hydrolyzing enzyme, EC 3.2.1.48
   H2O + Sucrose → D-Fructose + D-Glucose  (cytosol)
   Genes: PMI_RS10790

62. Trehalose-6-phosphate hydrolase, EC 3.2.1.93
   H2O + Alpha,alpha'-Trehalose 6-phosphate → D-Glucose 6-phosphate + D-Glucose  (cytosol)

63. UDP-N-acetyl-D-galactosamine pyrophosphohydrolase (periplasm), EC 3.6.1.45
   H2O + UDP-N-acetyl-D-galactosamine → N-Acetyl-D-galactosamine 1-phosphate + 2 H+ + UMP  (periplasm)
   Genes: ushA

64. N-acetyl-D-galactosamine 1-phosphatase (periplasm), EC 3.1.3.10
   N-Acetyl-D-galactosamine 1-phosphate + H2O → N-Acetyl-D-galactosamine + Phosphate  (periplasm)

65. UDP-N-acetyl-D-glucosamine pyrophosphohydrolase (periplasm), EC 3.6.1.45
   H2O + UDP-N-acetyl-D-glucosamine → N-Acetyl-D-glucosamine 1-phosphate + 2 H+ + UMP  (periplasm)
   Genes: ushA

66. UDPgalactose pyrophosphohydrolase, EC 3.6.1.45
   H2O + UDPgalactose → Alpha-D-Galactose 1-phosphate + 2 H+ + UMP  (periplasm)
   Genes: ushA

67. UDPglucose pyrophosphohydrolase, EC 3.6.1.9
   H2O + UDPglucose → D-Glucose 1-phosphate + 2 H+ + UMP  (periplasm)
   Genes: ushA

68. UDP-D-glucuronate pyrophosphohydrolase (periplasm)
   H2O + UDP-D-glucuronate → D-Glucuronate 1-phosphate + 2 H+ + UMP  (periplasm)
   Genes: ushA

69. Xylose isomerase, EC 5.3.1.5
   D-Xylose ⇌ D-Xylulose  (cytosol)
   Genes: xylA

70. Xylulokinase, EC 2.7.1.17
   ATP + D-Xylulose → ADP + H+ + D-Xylulose 5-phosphate  (cytosol)
   Genes: xylB

Genes: kdsD, acs, murQ, PMI_RS14700, PMI_RS14530, nagA, PMI_RS02220, PMI_RS01385, PMI_RS14725, nanK, mutS, kdpE, glnG, PMI_RS14035, PMI_RS15350, PMI_RS14595, PMI_RS10575, ptsH, ptsI, dhaK, dhaL, dhaM, PMI_RS07435, rbsK, deoC, WP_004244362.1, yidA, fadE, fadB, PMI_RS10790, fruK, suhB, aphA, gpsA, PMI_RS08670, PMI_RS10540, nagB, galK, galM, PMI_RS17885, PMI_RS13635, glpK, gntK, PMI_RS10785, ghrA, ghrB, adhE, PMI_RS15780, acnB, acnA, pflB, grcA, pflA, cutD, cutC, pfkA, hxpB, PMI_RS14995, pgm, deoB, pta, kbaZ, PMI_RS10570, ushA, galE, PMI_RS09610, xylA, xylB

Subsystem: Alternate Carbon Metabolism